One subsystem of Weissella_confusa_MAG_01__testmultiplegenomes_RAST_fbamodel_SEED_model (TheMEMOLab/SalmonMicrobialGenomeAtlas_SMGA), a genome-scale metabolic model of Weissella confusa: 4 reactions and 2 genes.
The model file names no subsystems; reactions are grouped by the subsystem or pathway that their identifiers have in BiGG, VMH, KEGG or MetaCyc, so a group may be only a fragment of its pathway.

1. sn-Glycero-3-phosphocholine glycerophosphohydrolase, EC 3.1.4.2, 3.1.4.46
   H2O + Glycerophosphocholine => H+ + Glycerol-3-phosphate + Choline  (cytosol_0)
   Genes: Weissella_confusa_MAG_01__testmultiplegenomes.RAST.CDS.596

2. sn-Glycerol-3-phosphate:NADP+ 2-oxidoreductase, EC 1.1.1.94
   NADP + Glycerol-3-phosphate <=> NADPH + H+ + Glycerone-phosphate  (cytosol_0)
   Genes: Weissella_confusa_MAG_01__testmultiplegenomes.RAST.CDS.642

3. sn-Glycerol-3-phosphate:NAD+ 2-oxidoreductase, EC 1.1.1.8, 1.1.1.94
   NAD + Glycerol-3-phosphate <=> NADH + H+ + Glycerone-phosphate  (cytosol_0)
   Genes: Weissella_confusa_MAG_01__testmultiplegenomes.RAST.CDS.642

4. sn-Glycero-3-phosphoethanolamine glycerophosphohydrolase, EC 3.1.4.2, 3.1.4.46
   H2O + Glycerophosphoethanolamine => H+ + Glycerol-3-phosphate + Aminoethanol  (cytosol_0)
   Genes: Weissella_confusa_MAG_01__testmultiplegenomes.RAST.CDS.596

Subsystem: Glycerophospholipid metabolism